Cardiolipin Biosynthesis CL(i-13:0/19:0/i-20:0/21:0) (SMP0710568)

Organism: Rattus norvegicus
Category: Metabolite Pathway / Metabolic
Propagated by homology from SMP0245619

Summary
Cardiolipin (CL) is an important component of the inner mitochondrial membrane where it constitutes about 20% of the total lipid composition. It is essential for the optimal function of numerous enzymes that are involved in mitochondrial energy metabolism (Wikipedia). Cardiolipin biosynthesis occurs mainly in the mitochondria, but there also exists an alternative synthesis route for CDP-diacylglycerol that takes place in the endoplasmic reticulum. This second route may supplement this pathway. All membrane-localized enzymes are coloured dark green in the image. First, dihydroxyacetone phosphate (or glycerone phosphate) from glycolysis is used by the cytosolic enzyme glycerol-3-phosphate dehydrogenase [NAD(+)] to synthesize sn-glycerol 3-phosphate. Second, the mitochondrial outer membrane enzyme glycerol-3-phosphate acyltransferase esterifies an acyl-group to the sn-1 position of sn-glycerol 3-phosphate to form 1-acyl-sn-glycerol 3-phosphate (lysophosphatidic acid or LPA). Third, the enzyme 1-acyl-sn-glycerol-3-phosphate acyltransferase converts LPA into phosphatidic acid (PA or 1,2-diacyl-sn-glycerol 3-phosphate) by esterifying an acyl-group to the sn-2 position of the glycerol backbone. PA is then transferred to the inner mitochondrial membrane to continue cardiolipin synthesis. Fourth, magnesium-dependent phosphatidate cytidylyltransferase catalyzes the conversion of PA into CDP-diacylglycerol. Fifth, CDP-diacylglycerol--glycerol-3-phosphate 3-phosphatidyltransferase synthesizes phosphatidylglycerophosphate (PGP). Sixth, phosphatidylglycerophosphatase and protein-tyrosine phosphatase dephosphorylates PGP to form phosphatidylglycerol (PG). Last, cardiolipin synthase catalyzes the synthesis of cardiolipin by transferring a phosphatidyl group from a second CDP-diacylglycerol to PG. It requires a divalent metal cation cofactor.

References
PMID 15057822, PMID 22673903, PMID 15489334, PMID 15632090